Cardiolipin Biosynthesis CL(i-12:0/18:2(9Z,11Z)/25:0/25:0) (SMP0242134)

Organism: Homo sapiens
Category: Metabolite Pathway / Metabolic

Description:
Cardiolipin (CL) is an important component of the inner mitochondrial membrane where it constitutes about 20% of the total lipid composition. It is essential for the optimal function of numerous enzymes that are involved in mitochondrial energy metabolism (Wikipedia). Cardiolipin biosynthesis occurs mainly in the mitochondria, but there also exists an alternative synthesis route for CDP-diacylglycerol that takes place in the endoplasmic reticulum. This second route may supplement this pathway. All membrane-localized enzymes are coloured dark green in the image. First, dihydroxyacetone phosphate (or glycerone phosphate) from glycolysis is used by the cytosolic enzyme glycerol-3-phosphate dehydrogenase [NAD(+)] to synthesize sn-glycerol 3-phosphate. Second, the mitochondrial outer membrane enzyme glycerol-3-phosphate acyltransferase esterifies an acyl-group to the sn-1 position of sn-glycerol 3-phosphate to form 1-acyl-sn-glycerol 3-phosphate (lysophosphatidic acid or LPA). Third, the enzyme 1-acyl-sn-glycerol-3-phosphate acyltransferase converts LPA into phosphatidic acid (PA or 1,2-diacyl-sn-glycerol 3-phosphate) by esterifying an acyl-group to the sn-2 position of the glycerol backbone. PA is then transferred to the inner mitochondrial membrane to continue cardiolipin synthesis. Fourth, magnesium-dependent phosphatidate cytidylyltransferase catalyzes the conversion of PA into CDP-diacylglycerol. Fifth, CDP-diacylglycerol--glycerol-3-phosphate 3-phosphatidyltransferase synthesizes phosphatidylglycerophosphate (PGP). Sixth, phosphatidylglycerophosphatase and protein-tyrosine phosphatase dephosphorylates PGP to form phosphatidylglycerol (PG). Last, cardiolipin synthase catalyzes the synthesis of cardiolipin by transferring a phosphatidyl group from a second CDP-diacylglycerol to PG. It requires a divalent metal cation cofactor.

Reactions among these elements:
1. Dihydroxyacetone phosphate + NADH => Glycerol 3-phosphate + NAD; catalyst: Glycerol-3-phosphate dehydrogenase [NAD(+)], cytoplasmic (GPD1)
2. Isododecanoyl-CoA + Glycerol 3-phosphate => Coenzyme A + LysoPA(i-12:0/0:0); catalyst: Glycerol-3-phosphate acyltransferase (GPAM)
3. LysoPA(i-12:0/0:0) + (9Z,11Z)-Octadecadienoyl-CoA => PA(i-12:0/18:2(9Z,11Z)) + Coenzyme A; catalyst: 1-Acyl-sn-glycerol-3-phosphate acyltransferase epsilon (AGPAT5)
4. Cytidine triphosphate + PA(i-12:0/18:2(9Z,11Z)) => Pyrophosphate + CDP-DG(i-12:0/18:2(9Z,11Z)); catalyst: Phosphatidate cytidylyltransferase 2 (CDS2)
5. CDP-DG(i-12:0/18:2(9Z,11Z)) + Glycerol 3-phosphate => PGP(i-12:0/18:2(9Z,11Z)) + Cytidine monophosphate; catalyst: CDP-diacylglycerol--glycerol-3-phosphate 3-phosphatidyltransferase, mitochondrial (PGS1)

Proteins:
Glycerol-3-phosphate dehydrogenase [NAD(+)], cytoplasmic (GPD1, P21695); 1-Acyl-sn-glycerol-3-phosphate acyltransferase epsilon (AGPAT5, Q9NUQ2); Phosphatidate cytidylyltransferase 2 (CDS2, O95674); CDP-diacylglycerol--glycerol-3-phosphate 3-phosphatidyltransferase, mitochondrial (PGS1, Q32NB8); Phosphatidylglycerophosphatase and protein-tyrosine phosphatase 1 (PTPMT1, Q8WUK0); Cardiolipin synthase (CRLS1, Q9UJA2); Glycerol-3-phosphate acyltransferase

Genes in the diagram:
GPAM

Metabolites:
(9Z,11Z)-Octadecadienoyl-CoA; CDP-DG(25:0/25:0); CDP-DG(i-12:0/18:2(9Z,11Z)); Coenzyme A; Cytidine monophosphate; Cytidine triphosphate; Dihydroxyacetone phosphate; Glycerol 3-phosphate; Hydrogen Ion; Isododecanoyl-CoA; LysoPA(i-12:0/0:0); NAD; NADH; PA(i-12:0/18:2(9Z,11Z)); PG(16:0/16:0); PGP(i-12:0/18:2(9Z,11Z)); Phosphate; Pyrophosphate; Water

References:
PMID 16678169, PMID 21173190, PMID 22409430, PMID 18238778, PMID 24549054, PMID 7772607, PMID 14702039, PMID 17974005